One subsystem of Path2Models BMID000000141457, a genome-scale metabolic model of Denitrovibrio acetiphilus (strain DSM 12809 / N2460): 6 reactions and 19 genes.
The model assigns no subsystems; reactions are grouped by the KEGG pathway of their KEGG reaction, so a group may be only a fragment of its pathway. Arrows are two-way because the pipeline did not curate directions.

reaction | equation | compartment | EC | gene rule | PMID
UDP-N-acetylmuramoyl-L-alanine:D-glutamate ligase(ADP-forming) | H(+) + ADP + phosphate + UDP-N-acetylmuramoyl-L-alanyl-D-glutamate(4-) ⇌ UDP-N-acetylmuramoyl-L-alaninate(3-) + ATP + D-glutamate | intracellular | 6.3.2.9 | Dacet_2203 or MetaCyc_GHC2_2235_MONOMER | -
glutamate racemase | L-glutamate ⇌ D-glutamate | intracellular | 5.1.1.3 | Dacet_2894 or MetaCyc_GHC2_2941_MONOMER | -
UDP-N-acetylmuramate:L-alanine ligase (ADP-forming) | H(+) + UDP-N-acetylmuramoyl-L-alaninate(3-) + ADP + phosphate ⇌ ATP + L-alanine zwitterion + UDP-N-acetyl-alpha-D-muramate | intracellular | 6.3.2.8 | Dacet_2200 or MetaCyc_GHC2_2232_MONOMER | -
L-Glutamine amidohydrolase | H2O + L-glutamine zwitterion ⇌ NH4(+) + L-glutamate | intracellular | 1.4.1.13, 1.4.7.1, 3.5.1.2, 3.5.1.38, 4.3.3.6, 6.3.5.4, 6.3.5.5 | Dacet_1687 or MetaCyc_GHC2_104_MONOMER or MetaCyc_GHC2_224_MONOMER or MetaCyc_GHC2_1436_MONOMER or MetaCyc_GHC2_1577_MONOMER or MetaCyc_GHC2_1685_MONOMER or MetaCyc_GHC2_1959_MONOMER | -
L-glutamate:NAD+ oxidoreductase (deaminating) | H2O + NAD(+) + L-glutamate ⇌ H(+) + NADH(2-) + NH4(+) + 2-oxoglutarate | intracellular | 1.4.1.2, 1.4.1.3, 1.4.1.4 | Dacet_0860 or Dacet_2178 or Dacet_0223 or Dacet_1550 or Dacet_1669 or MetaCyc_GHC2_873_MONOMER | -
L-Glutamate:NADP+ oxidoreductase (deaminating) | H2O + NADP(+) + L-glutamate ⇌ H(+) + NH4(+) + 2-oxoglutarate + NADPH | intracellular | 1.4.1.13, 1.4.1.2, 1.4.1.3, 1.4.1.4 | Dacet_2178 or Dacet_0223 or Dacet_0860 or Dacet_1550 or Dacet_1669 or MetaCyc_GHC2_224_MONOMER | -

Genes: Dacet_0860, Dacet_2178, Dacet_0223, Dacet_1550, Dacet_1669, MetaCyc_GHC2_873_MONOMER, MetaCyc_GHC2_224_MONOMER, Dacet_2200, MetaCyc_GHC2_2232_MONOMER, Dacet_2203, MetaCyc_GHC2_2235_MONOMER, Dacet_2894, MetaCyc_GHC2_2941_MONOMER, Dacet_1687, MetaCyc_GHC2_104_MONOMER, MetaCyc_GHC2_1436_MONOMER, MetaCyc_GHC2_1577_MONOMER, MetaCyc_GHC2_1685_MONOMER, MetaCyc_GHC2_1959_MONOMER

Subsystem: D-Glutamine and D-glutamate metabolism